bin99.mdl (vicru93/Community-scale-metabolic-modelling-in-AD): genome-scale metabolic model of an organism or community that the file does not name
File bin99.mdl.xml in the GitHub repository vicru93/Community-scale-metabolic-modelling-in-AD.

The model has 892 reactions, 890 metabolites and 983 genes. Metabolites by compartment: cytosol 810, extracellular space 80.
The model file names no subsystems; reactions are grouped by the subsystem or pathway that their identifiers have in BiGG, VMH, KEGG or MetaCyc, so a group may be only a fragment of its pathway.

Subsystems (reactions, genes):
- Reactions with no subsystem: 82, 236
- Exchange and demand reactions: 82, 0
- Glycerophospholipid metabolism: 72, 33
- Purine metabolism: 54, 56
- Pyrimidine metabolism: 51, 49
- Transport: 41, 31
- Galactose metabolism: 18, 38
- Glycine, serine and threonine metabolism: 17, 31
- Cysteine and methionine metabolism: 16, 27
- Pentose and glucuronate interconversions: 16, 26
- Lipopolysaccharide biosynthesis: 16, 8
- Porphyrin and chlorophyll metabolism: 16, 1
- Arginine and proline metabolism: 15, 19
- Glycolysis / Gluconeogenesis: 15, 37
- Alanine, aspartate and glutamate metabolism: 14, 39
- Lysine biosynthesis: 13, 14
- Valine, leucine and isoleucine biosynthesis: 13, 20
- Amino sugar and nucleotide sugar metabolism: 11, 29
- Pentose phosphate pathway: 11, 30
- Folate biosynthesis: 10, 9
- Histidine metabolism: 10, 16
- Phenylalanine, tyrosine and tryptophan biosynthesis: 10, 14
- Terpenoid backbone biosynthesis: 10, 13
- Pantothenate and CoA biosynthesis: 9, 11
- One carbon pool by folate: 9, 11
- Transport, extracellular: 9, 6
- Ubiquinone and other terpenoid-quinone biosynthesis: 9, 4
- Nicotinate and nicotinamide metabolism: 9, 11
- Starch and sucrose metabolism: 8, 14
- Fructose and mannose metabolism: 8, 19
- Alternate Carbon Metabolism: 8, 27
- Fatty acid elongation: 8, 1
- Fatty acid biosynthesis: 8, 7
- Transport, Inner Membrane: 8, 12
- Peptidoglycan biosynthesis: 7, 10
- Murein Recycling: 7, 18
- Inorganic Ion Transport and Metabolism: 7, 9
- Citrate cycle (TCA cycle): 7, 12
- Cofactor and Prosthetic Group Biosynthesis: 7, 4
- Streptomycin biosynthesis: 6, 26
- Nitrogen metabolism: 6, 6
- Pyruvate metabolism: 6, 16
- Propanoate metabolism: 6, 12
- Vitamin B6 metabolism: 6, 6
- Transport, Outer Membrane Porin: 4, 4
- Valine, leucine and isoleucine degradation: 4, 3
- superpathway of chorismate metabolism: 4, 1
- Lysine degradation: 3, 3
- Cysteine Metabolism: 3, 11
- Methane metabolism: 3, 8
- Cell Envelope Biosynthesis: 3, 2
- Inositol phosphate metabolism: 3, 8
- Riboflavin metabolism: 3, 2
- Carbon fixation in photosynthetic organisms: 3, 18
- Glyoxylate and dicarboxylate metabolism: 3, 7
- D-Glutamine and D-glutamate metabolism: 3, 6
- Glycerolipid metabolism: 3, 6
- molybdenum cofactor biosynthesis: 3, 7
- Transport, Mitochondrial: 3, 3
- Amino Acid Metabolism: 2, 4
- Taurine and hypotaurine metabolism: 2, 2
- Phenylalanine metabolism: 2, 7
- Lipoic acid metabolism: 2, 2
- Murein Biosynthesis: 2, 12
- Biotin metabolism: 2, 1
- Butanoate metabolism: 2, 6
- Sulfur metabolism: 2, 4
- D-Alanine metabolism: 2, 8
- Thiamine metabolism: 2, 4
- long-chain fatty acid activation: 2, 4
- Nucleotide Salvage Pathway: 2, 2
- superpathway of fucose and rhamnose degradation: 2, 4
- Fatty Acid Metabolism: 2, 0
- beta-Alanine metabolism: 1, 2
- (aminomethyl)phosphonate degradation: 1, 2
- Valine, leucine, and isoleucine metabolism: 1, 2
- D-arabinose degradation II: 1, 1
- Fatty Acid Degradation: 1, 1
- Selenoamino acid metabolism: 1, 2
- L-lysine biosynthesis I: 1, 2
- Teichoic acid biosynthesis: 1, 2
- Peptidoglycan Metabolism: 1, 2
- Purine and Pyrimidine Biosynthesis: 1, 2
- superoxide radicals degradation: 1, 2
- Benzoate degradation: 1, 2
- choline-O-sulfate degradation: 1, 2
- rubber biosynthesis: 1, 2
- Glutathione metabolism: 1, 2
- heterolactic fermentation: 1, 2
- superpathway of methylglyoxal degradation: 1, 2
- Transport, Vacuolar: 1, 2
- Synthesis and degradation of ketone bodies: 1, 2
- acetoin degradation: 1, 1
- ophiobolin F biosynthesis: 1, 2
- Transport, periplasmatic: 1, 2
- Aminobenzoate degradation: 1, 2
- 9-decynoate biosynthesis: 1, 2
- sedoheptulose bisphosphate bypass: 1, 2
- enterobacterial common antigen biosynthesis: 1, 4
- Fatty acid activation: 1, 4
- S-methyl-5'-thioadenosine degradation III: 1, 1
- superpathway of branched chain amino acid biosynthesis: 1, 2
- bis(tungstenpterin) cofactor biosynthesis: 1, 4
- ATP biosynthesis: 1, 12
- methylerythritol phosphate pathway I: 1, 2
- thioredoxin pathway: 1, 4
- thiazole biosynthesis I (facultative anaerobic bacteria): 1, 2
- glycogen degradation I: 1, 2
- thiazole component of thiamine diphosphate biosynthesis I: 1, 2
- Transport, Nuclear: 1, 0
- Tryptophan metabolism: 1, 0
- aminopropanol phosphate biosynthesis II: 1, 0
- Transport, Peroxisomal: 1, 0
- L-lysine degradation VII: 1, 0
- superpathway of (Kdo)2-lipid A biosynthesis: 1, 0
- Fatty acid oxidation: 1, 0
- Oxidative Phosphorylation: 1, 0
- Nucleotide Metabolism: 1, 0

Biomass reaction GramNegativeBiomass: 0.0121667 DNA + 0.544167 Protein + 0.191167 mRNA + 0.00160004 CoA + 0.00160004 ACP + 0.00160004 NAD + 0.00160004 NADP + 0.00160004 K+ + 0.00160004 Mg + 0.00160004 fe3 + 0.00160004 Ca2+ + 0.00160004 Cl- + 0.00160004 Co2+ + 0.00160004 Cu2+ + 0.00160004 FAD + 0.00160004 Fe2+ + 0.00160004 Mn2+ + 0.00160004 Sulfate + 0.00160004 Zn2+ + 0.00160004 Pyridoxal phosphate + 0.00160004 Riboflavin + 0.00160004 S-Adenosyl-L-methionine + 0.00160004 10-Formyltetrahydrofolate + 0.00160004 Tetrahydrofolate + 0.00160004 5-Methyltetrahydrofolate + 0.00160004 GSH + 0.00160004 Heme + 0.00160004 Siroheme + 0.00160004 Spermidine + 0.00160004 Putrescine + 0.00160004 TPP + 0.00160004 Ubiquinone-8 + 0.00160004 2-Demethylmenaquinone 8 + 0.00160004 Menaquinone 8 + 0.00160004 Calomide + 0.0248035 Stearoylcardiolipin (B. subtilis) + 0.0248035 Phosphatidylglycerol dioctadecanoyl + 0.0248035 phosphatidylethanolamine dioctadecanoyl + 0.0320793 Lauroyl-KDO2-lipid IV(A) + 0.0320793 Bactoprenyl diphosphate + 0.0320793 Peptidoglycan polymer (n subunits) + 40 ATP + 40 H2O => 0.00160004 apo-ACP + 39.9984 Phosphate + 0.00160004 Dimethylbenzimidazole + 0.00160004 Cobinamide + 0.0320793 Peptidoglycan polymer (n-1 subunits) + 40 ADP + 40 H+ + Biomass